One subsystem of Lactobacillus iners LactinV 01V1-a (Tjmoutinho/Lactobacillus), a genome-scale metabolic model of Lactobacillus iners: 10 reactions and 8 genes.
The model file names no subsystems; reactions are grouped by the subsystem or pathway that their identifiers have in BiGG, VMH, KEGG or MetaCyc, so a group may be only a fragment of its pathway.

1. 2-amino-4-hydroxy-6-(D-erythro-1,2,3-trihydroxypropyl)-7,8-dihydropteridine glycolaldehyde-lyase, EC 4.1.2.25
   Dihydroneopterin <=> Glycolaldehyde + 6-hydroxymethyl dihydropterin  (cytosol)
   Genes: 879297_._3_._peg_._1189

2. ATP:2-amino-4-hydroxy-6-hydroxymethyl-7,8-dihydropteridine 6'-pyrophosphotransferase, EC 2.7.6.3
   ATP + 6-hydroxymethyl dihydropterin <=> AMP + H+ + 2-Amino-4-hydroxy-6-hydroxymethyl-7-8-dihydropteridinediphosphate  (cytosol)
   Genes: 879297_._3_._peg_._1188

3. 2-amino-4-hydroxy-6-hydroxymethyl-7,8-dihydropteridine-diphosphate:4-aminobenzoate 2-amino-4-hydroxydihydropteridine-6-methenyltransferase, EC 2.5.1.15
   ABEE + 2-Amino-4-hydroxy-6-hydroxymethyl-7-8-dihydropteridinediphosphate => PPi + H+ + Dihydropteroate  (cytosol)
   Genes: 879297_._3_._peg_._1184

4. 2-amino-4-hydroxy-6-hydroxymethyl-7,8-dihydropteridine:4-aminobenzoate 2-amino-4-hydroxydihydropteridine-6-methenyltransferase, EC 2.5.1.15
   ABEE + 6-hydroxymethyl dihydropterin <=> H2O + Dihydropteroate  (cytosol)
   Genes: 879297_._3_._peg_._1184

5. 7,8-dihydropteroate:L-glutamate ligase (ADP-forming), EC 6.3.2.12, 6.3.2.17
   ATP + L-Glutamate + Dihydropteroate => ADP + Phosphate + H+ + Dihydrofolate  (cytosol)
   Genes: (879297_._3_._peg_._1186 or 879297_._3_._peg_._389 or 879297_._3_._peg_._390 or 879297_._3_._peg_._391) and (879297_._3_._peg_._1186 or 879297_._3_._peg_._389 or 879297_._3_._peg_._390 or 879297_._3_._peg_._391)

6. GTP 8,9-hydrolase, EC 3.5.4.16
   H2O + GTP => Formamidopyrimidine nucleoside triphosphate  (cytosol)
   Genes: 879297_._3_._peg_._1187

7. formamidopyrimidine nucleoside triphosphate amidohydrolase, EC 3.5.4.16
   H2O + Formamidopyrimidine nucleoside triphosphate <=> Formate + H+ + 2,5-Diaminopyrimidine nucleoside triphosphate  (cytosol)
   Genes: 879297_._3_._peg_._1187

8. 2,5-Diaminopyrimidine nucleoside triphosphate mutase, EC 3.5.4.16
   2,5-Diaminopyrimidine nucleoside triphosphate <=> 2,5-Diamino-6-(5'-triphosphoryl-3',4'-trihydroxy-2'-oxopentyl)- amino-4-oxopyrimidine  (cytosol)
   Genes: 879297_._3_._peg_._1187

9. 2-Amino-4-hydroxy-6-(erythro-1,2,3-trihydroxypropyl) dihydropteridine triphosphate hydrolase, EC 3.5.4.16
   2,5-Diamino-6-(5'-triphosphoryl-3',4'-trihydroxy-2'-oxopentyl)- amino-4-oxopyrimidine => H2O + 7,8-Dihydroneopterin 3'-triphosphate  (cytosol)
   Genes: 879297_._3_._peg_._1187

10. Tetrahydrofolate:L-glutamate gamma-ligase (ADP-forming), EC 6.3.2.17
   ATP + L-Glutamate + Tetrahydrofolate => ADP + Phosphate + H+ + THF-L-glutamate  (cytosol)
   Genes: (879297_._3_._peg_._1186 or 879297_._3_._peg_._389 or 879297_._3_._peg_._390 or 879297_._3_._peg_._391) and (879297_._3_._peg_._1186 or 879297_._3_._peg_._389 or 879297_._3_._peg_._390 or 879297_._3_._peg_._391)

Subsystem: Folate biosynthesis